4-aminobutanoate degradation V in an organism or community that the file does not name
Subsystem of SGB_006 (petemeng/metagenomics-best-practices), a genome-scale metabolic model of an organism or community that the file does not name. It holds 10 reactions and 4 genes.

reaction | equation | compartment | EC | gene rule | PMID
L-Glutamate:NAD+ oxidoreductase (deaminating) | H2O + NAD + L-Glutamate <-> H+ + NADH + NH3 + 2-Oxoglutarate | cytosol | 1.4.1.2 | SGB_006__k141_22098_3 | -
lactoyl-CoA:propanoate CoA-transferase | Propionate + Lactoyl-CoA <-> H+ + L-Lactate + Propionyl-CoA | cytosol | 2.8.3.1, 2.8.3.8 | SGB_006__k141_31163_6 and SGB_006__k141_31163_7 | -
Acetyl-CoA:propanoate CoA-transferase | Acetyl-CoA + Propionate <-> Acetate + Propionyl-CoA | cytosol | 2.8.3.1, 2.8.3.8 | SGB_006__k141_31163_6 and SGB_006__k141_31163_7 | -
Butanoyl-CoA:acetate CoA-transferase | Acetate + Butyryl-CoA <-> Acetyl-CoA + Butyrate | cytosol | 2.8.3.8 | SGB_006__k141_31163_6 and SGB_006__k141_31163_7 | -
Acetoacetyl-CoA:acetate CoA-transferase | Acetate + Acetoacetyl-CoA <-> Acetyl-CoA + Acetoacetate | cytosol | 2.8.3.1, 2.8.3.8 | - | -
acetyl-CoA: 4-hydroxybutanoate CoA transferase | Acetyl-CoA + 4-Hydroxybutanoate -> Acetate + 4-Hydroxybutyryl-CoA | cytosol | 2.8.3.- | SGB_006__k141_53107_2 | -
rxn03798 | Acetate + Lactoyl-CoA <-> H+ + L-Lactate + Acetyl-CoA | cytosol | 2.8.3.1, 2.8.3.8 | SGB_006__k141_31163_6 and SGB_006__k141_31163_7 | -
3-hydroxy-5-oxohexanoyl-CoA:acetate CoA-transferase | H+ + Acetyl-CoA + 3-Hydroxy-5-oxohexanoate <-> Acetate + 3-Hydroxy-5-oxohexanoyl-CoA | cytosol | 2.8.3.1, 2.8.3.8 | SGB_006__k141_31163_6 and SGB_006__k141_31163_7 | -
Acyl-CoA:acetate CoA-transferase | Acetate + Acyl-CoA -> H+ + Acetyl-CoA + Alkanate | cytosol | 2.8.3.1, 2.8.3.8 | SGB_006__k141_31163_6 and SGB_006__k141_31163_7 | -
Acetyl-CoA:hexanoate-CoA transferase | Acetyl-CoA + Hexanoate <-> Acetate + Hexanoyl-CoA | cytosol | 2.8.3.1, 2.8.3.8 | SGB_006__k141_31163_6 and SGB_006__k141_31163_7 | -